Peptide metabolism in Streptococcus vestibularis F0396
Subsystem of AGORA2 Streptococcus vestibularis F0396, a genome-scale metabolic model of Streptococcus vestibularis F0396, version 2.01. It holds 18 reactions and 2 genes.

1. Hydrolysis of L-alanyl-L-aspartate (ALAASP1c), EC 3.4.11.23
   L-alanyl-L-aspartate + Water <-> L-alanine + L-aspartate  (cytosol)
   Genes: g.3655.peg.1732 or g.3655.peg.1852

2. Hydrolysis of L-alanyl-L-glutamine (ALAGLN1c), EC 3.4.11.23
   L-alanyl-L-glutamine + Water <-> L-alanine + L-glutamine  (cytosol)
   Genes: g.3655.peg.1732 or g.3655.peg.1852

3. Hydrolysis of L-alanyl-L-glutamate (ALAGLU1c), EC 3.4.11.23
   L-alanyl-L-glutamate + Water <-> L-alanine + L-glutamate  (cytosol)
   Genes: g.3655.peg.1732 or g.3655.peg.1852

4. Hydrolysis of L-alanylglycine (ALAGLY1c), EC 3.4.11.23
   L-alanylglycine + Water <-> L-alanine + Glycine  (cytosol)
   Genes: g.3655.peg.1732 or g.3655.peg.1852

5. Hydrolysis of L-alanyl-L-histidine (ALAHIS1c), EC 3.4.11.23
   L-alanyl-L-histidine + Water <-> L-alanine + L-histidine  (cytosol)
   Genes: g.3655.peg.1732 or g.3655.peg.1852

6. Hydrolysis of L-alanyl-L-leucine (ALALEU1c), EC 3.4.11.23
   L-alanyl-L-leucine + Water <-> L-alanine + L-leucine  (cytosol)
   Genes: g.3655.peg.1732 or g.3655.peg.1852

7. Hydrolysis of L-alanyl-L-threonine (ALATHR1c), EC 3.4.11.23
   L-alanyl-L-threonine + Water <-> L-alanine + L-threonine  (cytosol)
   Genes: g.3655.peg.1732 or g.3655.peg.1852

8. Hydrolysis of L-methionyl-L-alanine (METALA1c), EC 3.4.11.23
   Water + L-methionyl-L-alanine <-> L-alanine + L-methionine  (cytosol)
   Genes: g.3655.peg.1732 or g.3655.peg.1852

9. Hydrolysis of Glycyl-L-methionine (GLYMET1c), EC 3.4.11.23
   Glycyl-L-methionine + Water <-> Glycine + L-methionine  (cytosol)
   Genes: g.3655.peg.1732 or g.3655.peg.1852

10. Hydrolysis of Glycyl-L-asparagine (GLYASN1c), EC 3.4.11.23
   Glycyl-L-asparagine + Water <-> L-asparagine + Glycine  (cytosol)
   Genes: g.3655.peg.1732 or g.3655.peg.1852

11. Hydrolysis of Glycyl-L-aspartate (GLYASP1c), EC 3.4.11.23
   Glycyl-L-aspartate + Water <-> L-aspartate + Glycine  (cytosol)
   Genes: g.3655.peg.1732 or g.3655.peg.1852

12. Hydrolysis of Glycyl-L-glutamine (GLYGLN1c), EC 3.4.11.23
   Glycyl-L-glutamine + Water <-> L-glutamine + Glycine  (cytosol)
   Genes: g.3655.peg.1732 or g.3655.peg.1852

13. Hydrolysis of Glycyl-L-glutamate (GLYGLU1c), EC 3.4.11.23
   Glycyl-L-glutamate + Water <-> L-glutamate + Glycine  (cytosol)
   Genes: g.3655.peg.1732 or g.3655.peg.1852

14. Hydrolysis of Glycylleucine (GLYLEUHYDROc), EC 3.4.11.2
   Glycylleucine + Water <-> Glycine + L-leucine  (cytosol)
   Genes: g.3655.peg.1732 or g.3655.peg.1852

15. Hydrolysis of Glycylphenylalanine (GLYPHEHYc), EC 3.4.11.2
   Glycylphenylalanine + Water <-> Glycine + L-phenylalanine  (cytosol)
   Genes: g.3655.peg.1732 or g.3655.peg.1852

16. Hydrolysis of Prolylglycine (GLYPROPRO1c), EC 3.4.13.18
   Glycylproline + Water <-> Glycine + L-proline  (cytosol)
   Genes: g.3655.peg.1732 or g.3655.peg.1852

17. Hydrolysis of Glycyl-L-tyrosine (GLYTYR1c), EC 3.4.11.23
   Glycyl-L-tyrosine + Water <-> Glycine + L-tyrosine  (cytosol)
   Genes: g.3655.peg.1732 or g.3655.peg.1852

18. Gly-Cys aminopeptidase (AMPTASEGC)
   Gly-Cys + Water -> L-cysteine + Glycine  (cytosol)
   Genes: g.3655.peg.1732 or g.3655.peg.1852

Genes: g.3655.peg.1732, g.3655.peg.1852